A KEGG organism pathway
Organism: Staphylococcus aureus subsp. aureus ST228/16125 (MRSA) (Prokaryotes > Bacteria > Bacilli > Staphylococcus)
Genes are placed on KEGG's reference pathway by orthology. The organism may not use every step.

Genes
* llm (SAI5S5_1005780): Lipophilic protein affecting bacterial lysis rate and methicillin resistance level [K02851; EC 2.7.8.33, 2.7.8.35]

This pathway is O-Antigen repeat unit biosynthesis - Staphylococcus aureus subsp. aureus ST228/16125 (MRSA).
KEGG pathway sauw00542
Class: Metabolism > Glycan biosynthesis and metabolism
